AGORA2 Staphylococcus aureus subsp aureus 21172: Butanoate metabolism
Organism: Staphylococcus aureus subsp aureus 21172
5 reactions and 5 genes.

reaction | equation | compartment | EC | gene rule | PMID
acetolactate decarboxylase | (S)-2-Acetolactate + H+ → (R)-Acetoin + CO2 | cytosol | 4.1.1.5 | SA21172_RS08920 or SA21172_RS16280 | -
acetoin dehydrogenase complex | (R)-Acetoin + CoA + NAD+ ⇌ Acetaldehyde + Acetyl-CoA + H+ + NADH | cytosol | 2.3.1.190 | - | -
R R butanediol dehydrogenase | R R 2 3 Butanediol + NAD+ ⇌ (R)-Acetoin + H+ + NADH | cytosol | 1.1.1.4 | SA21172_RS11170 | -
acyl-CoA dehydrogenase (butanoyl-CoA) | crotonoyl-CoA(4-) + H+ + NADH ⇌ Butanoyl-CoA + NAD+ | cytosol | 1.3.8.1 | SA21172_RS14740 or SA21172_RS10925 | -
acyl-CoA dehydrogenase (hexanoyl-CoA) | H+ + trans-Hex-2-enoyl-CoA + NADH ⇌ Hexanoyl-CoA (n-C6:0CoA) + NAD+ | cytosol | 1.3.8.1 | SA21172_RS14740 or SA21172_RS10925 | -